# beta-Alanine metabolism - Serratia plymuthica S13
KEGG pathway sry00410
Organism: Serratia plymuthica S13 (Prokaryotes > Bacteria > Enterobacteria > Serratia)
The steps and any description are KEGG's general ones. This genome's genes are matched to them by orthology.
Class: Metabolism > Metabolism of other amino acids

[Reactions]
* Propenoyl-CoA <=> 3-Hydroxypropionyl-CoA. 3-Hydroxypropionyl-CoA <=> Propenoyl-CoA + H2O (R03045, EC 4.2.1.17). Catalysed by enoyl-CoA hydratase: M621_15730; 3-hydroxyacyl-CoA dehydrogenase / enoyl-CoA hydratase / 3-hydroxybutyryl-CoA epimerase: fadJ (M621_17885); 3-hydroxyacyl-CoA dehydrogenase / enoyl-CoA hydratase / 3-hydroxybutyryl-CoA epimerase / enoyl-CoA isomerase: fadB (M621_01080).
* 3-Oxopropanoate => Acetyl-CoA. 3-Oxopropanoate + CoA + NAD+ <=> Acetyl-CoA + CO2 + NADH + H+ (R00705, EC 1.2.1.18, 1.2.1.27). Catalysed by malonate-semialdehyde dehydrogenase (acetylating) / methylmalonate-semialdehyde dehydrogenase: M621_02515, M621_24300.
* 3-Oxopropanoate => Acetyl-CoA. 3-Oxopropanoate + CoA + NADP+ <=> Acetyl-CoA + CO2 + NADPH + H+ (R00706, EC 1.2.1.18). Catalysed by malonate-semialdehyde dehydrogenase (acetylating) / methylmalonate-semialdehyde dehydrogenase: M621_02515, M621_24300.
* 3-Oxopropanoate <=> beta-Alanine. L-Alanine + 3-Oxopropanoate <=> Pyruvate + beta-Alanine (R00907, EC 2.6.1.18). Catalysed by beta-alanine--pyruvate transaminase: M621_02520.
* beta-Alanine <=> 3-Oxopropanoate. beta-Alanine + 2-Oxoglutarate <=> 3-Oxopropanoate + L-Glutamate (R00908, EC 2.6.1.19). Catalysed by 4-aminobutyrate aminotransferase: M621_22475.
* beta-Alanine => Pantothenate. ATP + (R)-Pantoate + beta-Alanine <=> AMP + Diphosphate + Pantothenate (R02473, EC 6.3.2.1). Catalysed by pantoate--beta-alanine ligase: panC (M621_21185).
* L-Aspartate => beta-Alanine. L-Aspartate <=> beta-Alanine + CO2 (R00489, EC 4.1.1.11). Catalysed by aspartate 1-decarboxylase: M621_21190; tyrosine decarboxylase / aspartate 1-decarboxylase: M621_21860.
* 3-Ureidopropionate <=> beta-Alanine. 3-Ureidopropionate + H2O <=> beta-Alanine + CO2 + Ammonia (R00905, EC 3.5.1.6). Catalysed by beta-ureidopropionase / N-carbamoyl-L-amino-acid hydrolase: M621_13220.
* Spermidine => 1,3-Diaminopropane + 4-Aminobutyraldehyde. Spermidine + Oxygen + H2O <=> 1,3-Diaminopropane + 4-Aminobutyraldehyde + Hydrogen peroxide (R01914, EC 1.5.99.6). Catalysed by spermidine dehydrogenase: M621_19320.
* 4-Aminobutyraldehyde => 4-Aminobutanoate. 4-Aminobutyraldehyde + NAD+ + H2O <=> 4-Aminobutanoate + NADH + H+ (R02549, EC 1.2.1.19). Catalysed by aminobutyraldehyde dehydrogenase: M621_19325, M621_19350.
